One subsystem of EMBL GEMs Libanicoccus massiliensis Marseille P3237, a genome-scale metabolic model of Libanicoccus massiliensis Marseille P3237: 11 reactions and 10 genes.
The model file names no subsystems; reactions are grouped by the subsystem or pathway that their identifiers have in BiGG, VMH, KEGG or MetaCyc, so a group may be only a fragment of its pathway.

1. N-Formyl-L-glutamate amidohydrolase, EC 3.5.1.68
   H2O + N-Formyl-L-glutamate => Formate + L-Glutamate + 2 H+  (cytosol)

2. Histidinol-phosphate transaminase, EC 2.6.1.9
   L-Glutamate + 3-(Imidazol-4-yl)-2-oxopropyl phosphate => 2-Oxoglutarate + L-Histidinol phosphate  (cytosol)
   Genes: WP_083580696.1

3. Histidinol-phosphatase, EC 3.1.3.15
   H2O + L-Histidinol phosphate => L-Histidinol + Phosphate  (cytosol)

4. Histidinol dehydrogenase, EC 1.1.1.23
   H2O + L-Histidinol + 2 NAD+ => 3 H+ + L-Histidine + 2 NADH  (cytosol)
   Genes: WP_073295668.1

5. Phosphoribosylpyrophosphate synthetase, EC 2.7.6.1
   ATP + Alpha-D-Ribose 5-phosphate <=> AMP + H+ + 5-Phospho-alpha-D-ribose 1-diphosphate  (cytosol)
   Genes: WP_073296073.1

6. ATP phosphoribosyltransferase, EC 2.4.2.17
   ATP + 5-Phospho-alpha-D-ribose 1-diphosphate => Diphosphate + 1-(5-Phosphoribosyl)-ATP  (cytosol)
   Genes: WP_073295671.1

7. Phosphoribosyl-ATP pyrophosphatase, EC 3.6.1.31
   H2O + 1-(5-Phosphoribosyl)-ATP => H+ + Diphosphate + 1-(5-Phosphoribosyl)-AMP  (cytosol)
   Genes: WP_073295653.1

8. Phosphoribosyl-AMP cyclohydrolase, EC 3.5.4.19
   H2O + 1-(5-Phosphoribosyl)-AMP => 1-(5-Phosphoribosyl)-5-[(5-phosphoribosylamino)methylideneamino]imidazole-4-carboxamide  (cytosol)
   Genes: WP_073295653.1 or WP_073295656.1

9. 1-(5-phosphoribosyl)-5-[(5-phosphoribosylamino)methylideneamino)imidazole-4-carboxamide isomerase, EC 5.3.1.16
   1-(5-Phosphoribosyl)-5-[(5-phosphoribosylamino)methylideneamino]imidazole-4-carboxamide <=> 5-[(5-phospho-1-deoxyribulos-1-ylamino)methylideneamino]-1-(5-phosphoribosyl)imidazole-4-carboxamide  (cytosol)
   Genes: WP_073295662.1

10. Imidazole-glycerol-3-phosphate synthase, EC 4.1.3.-
   L-Glutamine + 5-[(5-phospho-1-deoxyribulos-1-ylamino)methylideneamino]-1-(5-phosphoribosyl)imidazole-4-carboxamide => 5-Amino-1-(5-Phospho-D-ribosyl)imidazole-4-carboxamide + D-erythro-1-(Imidazol-4-yl)glycerol 3-phosphate + L-Glutamate + H+  (cytosol)
   Genes: WP_073295659.1 or (WP_073295659.1 and WP_083580694.1)

11. Imidazoleglycerol-phosphate dehydratase, EC 4.2.1.19
   D-erythro-1-(Imidazol-4-yl)glycerol 3-phosphate => H2O + 3-(Imidazol-4-yl)-2-oxopropyl phosphate  (cytosol)
   Genes: WP_073295665.1

Subsystem: Histidine metabolism